# 2-Oxocarboxylic acid metabolism - Crystallibacter crystallopoietes
KEGG pathway acry01210
Organism: Crystallibacter crystallopoietes (Prokaryotes > Bacteria > Actinomycetota > Crystallibacter)
Projected from a reference pathway through KEGG orthologs, so not all of it need apply to this organism.
Class: Pathway map

Valine/isoleucine biosynthesis, pyruvate => valine / 2-oxobutanoate => isoleucine (module M00019, complete in this genome)
1. Pyruvate => (S)-2-Acetolactate. (S)-2-Acetolactate + CO2 <=> 2 Pyruvate (R00226, EC 2.2.1.6). Catalysed by acetolactate synthase I/II/III large subunit: AC20117_09360, AC20117_11055, AC20117_12100, AC20117_12730, AC20117_20415; acetolactate synthase I/III small subunit: AC20117_20410.
2. (S)-2-Acetolactate <=> 3-Hydroxy-3-methyl-2-oxobutanoic acid (R05071, EC 1.1.1.86). Catalysed by ketol-acid reductoisomerase: AC20117_20405.
3. 3-Hydroxy-3-methyl-2-oxobutanoic acid => (R)-2,3-Dihydroxy-3-methylbutanoate. (R)-2,3-Dihydroxy-3-methylbutanoate + NADP+ <=> 3-Hydroxy-3-methyl-2-oxobutanoic acid + NADPH + H+ (R04440, EC 1.1.1.86). Catalysed by ketol-acid reductoisomerase: AC20117_20405.
  Alternative to steps 2-3: (S)-2-Acetolactate => (R)-2,3-Dihydroxy-3-methylbutanoate. (R)-2,3-Dihydroxy-3-methylbutanoate + NADP+ <=> (S)-2-Acetolactate + NADPH + H+ (R04439, EC 1.1.1.86). Catalysed by ketol-acid reductoisomerase: AC20117_20405.
4. (R)-2,3-Dihydroxy-3-methylbutanoate => 3-Methyl-2-oxobutanoic acid. (R)-2,3-Dihydroxy-3-methylbutanoate <=> 3-Methyl-2-oxobutanoic acid + H2O (R04441, EC 4.2.1.9). Catalysed by dihydroxy-acid dehydratase: AC20117_20420.
5. 3-Methyl-2-oxobutanoic acid <=> L-Valine. L-Valine + 2-Oxoglutarate <=> 3-Methyl-2-oxobutanoic acid + L-Glutamate (R01214, EC 2.6.1.42). Catalysed by branched-chain amino acid aminotransferase: AC20117_06805, AC20117_20345.
6. New starting compound: 2-Oxobutanoate => (S)-2-Aceto-2-hydroxybutanoate. Pyruvate + 2-Oxobutanoate <=> (S)-2-Aceto-2-hydroxybutanoate + CO2 (R08648, EC 2.2.1.6). Catalysed by acetolactate synthase I/II/III large subunit: AC20117_09360, AC20117_11055, AC20117_12100, AC20117_12730, AC20117_20415; acetolactate synthase I/III small subunit: AC20117_20410.
7. (S)-2-Aceto-2-hydroxybutanoate <=> (R)-3-Hydroxy-3-methyl-2-oxopentanoate (R05069, EC 1.1.1.86). Catalysed by ketol-acid reductoisomerase: AC20117_20405.
8. (R)-3-Hydroxy-3-methyl-2-oxopentanoate => (R)-2,3-Dihydroxy-3-methylpentanoate. (R)-2,3-Dihydroxy-3-methylpentanoate + NADP+ <=> (R)-3-Hydroxy-3-methyl-2-oxopentanoate + NADPH + H+ (R05068, EC 1.1.1.86). Catalysed by ketol-acid reductoisomerase: AC20117_20405.
9. (R)-2,3-Dihydroxy-3-methylpentanoate => (S)-3-Methyl-2-oxopentanoic acid. (R)-2,3-Dihydroxy-3-methylpentanoate <=> (S)-3-Methyl-2-oxopentanoic acid + H2O (R05070, EC 4.2.1.9). Catalysed by dihydroxy-acid dehydratase: AC20117_20420.
10. (S)-3-Methyl-2-oxopentanoic acid <=> L-Isoleucine. L-Isoleucine + 2-Oxoglutarate <=> (S)-3-Methyl-2-oxopentanoic acid + L-Glutamate (R02199, EC 2.6.1.42). Catalysed by branched-chain amino acid aminotransferase: AC20117_06805, AC20117_20345.

Citrate cycle, first carbon oxidation, oxaloacetate => 2-oxoglutarate (module M00010, complete in this genome)
1. Oxaloacetate + Acetyl-CoA => Citrate. Citrate + CoA <=> Acetyl-CoA + H2O + Oxaloacetate (R00351, EC 2.3.3.1, 2.3.3.5). Catalysed by citrate synthase: AC20117_00725; 2-methylcitrate synthase: AC20117_17080.
2. Citrate => Isocitrate. Citrate <=> cis-Aconitate + H2O (R01325, EC 4.2.1.3). Catalysed by aconitate hydratase: AC20117_11370, AC20117_17640. Then: Isocitrate <=> cis-Aconitate + H2O (R01900, EC 4.2.1.3). Catalysed by aconitate hydratase: AC20117_11370, AC20117_17640. Alternatively: Citrate <=> Isocitrate (R01324, EC 4.2.1.3). Catalysed by aconitate hydratase: AC20117_11370, AC20117_17640.
3. Isocitrate => 2-Oxoglutarate. Isocitrate + NADP+ <=> Oxalosuccinate + NADPH + H+ (R01899, EC 1.1.1.42). Catalysed by isocitrate dehydrogenase: AC20117_13475. Then: Oxalosuccinate <=> 2-Oxoglutarate + CO2 (R00268, EC 1.1.1.42). Catalysed by isocitrate dehydrogenase: AC20117_13475. Alternatively: Isocitrate + NADP+ <=> 2-Oxoglutarate + CO2 + NADPH + H+ (R00267, EC 1.1.1.42). Catalysed by isocitrate dehydrogenase: AC20117_13475.

Ornithine biosynthesis, glutamate => ornithine (module M00028, complete in this genome)
1. L-Glutamate => N-Acetyl-L-glutamate. Acetyl-CoA + L-Glutamate <=> CoA + N-Acetyl-L-glutamate (R00259, EC 2.3.1.1). Catalysed by amino-acid N-acetyltransferase: AC20117_07835; glutamate N-acetyltransferase / amino-acid N-acetyltransferase: AC20117_16955.
2. N-Acetyl-L-glutamate => N-Acetyl-L-glutamate 5-phosphate. ATP + N-Acetyl-L-glutamate <=> ADP + N-Acetyl-L-glutamate 5-phosphate (R02649, EC 2.7.2.8). Catalysed by acetylglutamate kinase: AC20117_16960.
3. N-Acetyl-L-glutamate 5-phosphate => N-Acetyl-L-glutamate 5-semialdehyde. N-Acetyl-L-glutamate 5-semialdehyde + Orthophosphate + NADP+ <=> N-Acetyl-L-glutamate 5-phosphate + NADPH + H+ (R03443, EC 1.2.1.38). Catalysed by N-acetyl-gamma-glutamyl-phosphate reductase: AC20117_16950.
4. N-Acetyl-L-glutamate 5-semialdehyde => N-Acetylornithine. N-Acetylornithine + 2-Oxoglutarate <=> N-Acetyl-L-glutamate 5-semialdehyde + L-Glutamate (R02283, EC 2.6.1.11). Catalysed by acetylornithine/N-succinyldiaminopimelate aminotransferase: argD (AC20117_16965).
5. N-Acetylornithine => L-Ornithine. N-Acetylornithine + H2O <=> Acetate + L-Ornithine (R00669, EC 3.5.1.16). Catalysed by acetylornithine deacetylase: AC20117_14335, AC20117_15220. Alternatively: N-Acetylornithine + L-Glutamate <=> L-Ornithine + N-Acetyl-L-glutamate (R02282, EC 2.3.1.35). Catalysed by glutamate N-acetyltransferase / amino-acid N-acetyltransferase: AC20117_16955.

Leucine biosynthesis, 2-oxoisovalerate => 2-oxoisocaproate (module M00432, complete in this genome)
1. 3-Methyl-2-oxobutanoic acid + Acetyl-CoA => alpha-Isopropylmalate. alpha-Isopropylmalate + CoA <=> Acetyl-CoA + 3-Methyl-2-oxobutanoic acid + H2O (R01213, EC 2.3.3.13). Catalysed by 2-isopropylmalate synthase: AC20117_18940.
2. alpha-Isopropylmalate => (2R,3S)-3-Isopropylmalate. alpha-Isopropylmalate <=> 2-Isopropylmaleate + H2O (R03968, EC 4.2.1.33). Catalysed by 3-isopropylmalate/(R)-2-methylmalate dehydratase large subunit: AC20117_20275, AC20117_22645; 3-isopropylmalate/(R)-2-methylmalate dehydratase small subunit: AC20117_20270, AC20117_22640. Then: (2R,3S)-3-Isopropylmalate <=> 2-Isopropylmaleate + H2O (R04001, EC 4.2.1.33). Catalysed by 3-isopropylmalate/(R)-2-methylmalate dehydratase large subunit: AC20117_20275, AC20117_22645; 3-isopropylmalate/(R)-2-methylmalate dehydratase small subunit: AC20117_20270, AC20117_22640.
3. (2R,3S)-3-Isopropylmalate => 4-Methyl-2-oxopentanoate. (2R,3S)-3-Isopropylmalate + NAD+ <=> (2S)-2-Isopropyl-3-oxosuccinate + NADH + H+ (R04426, EC 1.1.1.85). Catalysed by 3-isopropylmalate dehydrogenase: AC20117_04825, AC20117_12175, AC20117_20350, AC20117_22650. Then: 4-Methyl-2-oxopentanoate + CO2 <=> (2S)-2-Isopropyl-3-oxosuccinate (R01652). Non-enzymatic.

Ectoine biosynthesis, aspartate => ectoine (module M00033, complete in this genome)
1. L-Aspartate => 4-Phospho-L-aspartate. ATP + L-Aspartate <=> ADP + 4-Phospho-L-aspartate (R00480, EC 2.7.2.4). Catalysed by aspartate kinase: AC20117_07025, AC20117_08505, AC20117_20620.
2. 4-Phospho-L-aspartate => L-Aspartate 4-semialdehyde. L-Aspartate 4-semialdehyde + Orthophosphate + NADP+ <=> 4-Phospho-L-aspartate + NADPH + H+ (R02291, EC 1.2.1.11). Catalysed by aspartate-semialdehyde dehydrogenase: AC20117_01825.
3. L-Aspartate 4-semialdehyde => L-2,4-Diaminobutanoate. L-Glutamate + L-Aspartate 4-semialdehyde <=> 2-Oxoglutarate + L-2,4-Diaminobutanoate (R06977, EC 2.6.1.76). Catalysed by diaminobutyrate-2-oxoglutarate transaminase: AC20117_07020, AC20117_07925, AC20117_20625.
4. L-2,4-Diaminobutanoate => N(gamma)-Acetyldiaminobutyrate. L-2,4-Diaminobutanoate + Acetyl-CoA <=> N(gamma)-Acetyldiaminobutyrate + CoA (R06978, EC 2.3.1.178). Catalysed by L-2,4-diaminobutyric acid acetyltransferase: AC20117_07920.
5. N(gamma)-Acetyldiaminobutyrate => Ectoine. N(gamma)-Acetyldiaminobutyrate <=> H2O + Ectoine (R06979, EC 4.2.1.108). Catalysed by L-ectoine synthase: ectC (AC20117_07930).

Isoleucine biosynthesis, pyruvate => 2-oxobutanoate (module M00535, partly present)
1. Pyruvate => (R)-2-Methylmalate. Reaction R07399. No gene is listed for this step.
2. (R)-2-Methylmalate => 2-Methylmaleate. (R)-2-Methylmalate <=> 2-Methylmaleate + H2O (R03896, EC 4.2.1.35). Catalysed by 3-isopropylmalate/(R)-2-methylmalate dehydratase large subunit: AC20117_20275, AC20117_22645; 3-isopropylmalate/(R)-2-methylmalate dehydratase small subunit: AC20117_20270, AC20117_22640.
3. 2-Methylmaleate => D-erythro-3-Methylmalate. 2-Methylmaleate + H2O <=> D-erythro-3-Methylmalate (R03898, EC 4.2.1.35). Catalysed by 3-isopropylmalate/(R)-2-methylmalate dehydratase large subunit: AC20117_20275, AC20117_22645; 3-isopropylmalate/(R)-2-methylmalate dehydratase small subunit: AC20117_20270, AC20117_22640.
4. D-erythro-3-Methylmalate => 2-Oxobutanoate. 2-Oxobutanoate + CO2 + NADH + H+ <=> D-erythro-3-Methylmalate + NAD+ (R00994, EC 1.1.1.85). Catalysed by 3-isopropylmalate dehydrogenase: AC20117_04825, AC20117_12175, AC20117_20350, AC20117_22650.

Further reactions
  2-Oxoglutarate <=> L-Glutamate. L-Alanine + 2-Oxoglutarate <=> Pyruvate + L-Glutamate (R00258, EC 2.6.1.2). Catalysed by alanine-synthesizing transaminase: AC20117_00855.
  Links 2-Oxoglutarate + L-Phenylalanine and L-Glutamate + Phenylpyruvate. L-Phenylalanine + 2-Oxoglutarate <=> Phenylpyruvate + L-Glutamate (R00694, EC 2.6.1.1). Catalysed by aspartate aminotransferase: AC20117_01730; aspartate aminotransferase: AC20117_12205.
  Links 2-Oxoglutarate + L-Tyrosine and L-Glutamate + 3-(4-Hydroxyphenyl)pyruvate. L-Tyrosine + 2-Oxoglutarate <=> 3-(4-Hydroxyphenyl)pyruvate + L-Glutamate (R00734, EC 2.6.1.1). Catalysed by aspartate aminotransferase: AC20117_01730; aspartate aminotransferase: AC20117_12205.
  2-Oxoglutarate => Succinyl-CoA. 2-Oxoglutarate + CoA + NAD+ <=> Succinyl-CoA + CO2 + NADH + H+ (R08549, EC 1.2.1.105). Catalysed by dihydrolipoyl dehydrogenase: AC20117_17485; multifunctional 2-oxoglutarate metabolism enzyme: kgd (AC20117_21855).
  2-Oxoadipate => Glutaryl-CoA. 2-Oxoadipate + CoA + NAD+ <=> Glutaryl-CoA + CO2 + NADH + H+ (R01933, EC 1.2.1.-). Catalysed by dihydrolipoyl dehydrogenase: AC20117_17485.
  2-Oxoadipate <=> L-2-Aminoadipate. L-2-Aminoadipate + 2-Oxoglutarate <=> 2-Oxoadipate + L-Glutamate (R01939, EC 2.6.1.39). Catalysed by 2-aminoadipate transaminase: AC20117_04250, AC20117_05305, AC20117_15015.
  Pyruvate => Acetyl-CoA. Pyruvate + CoA + NAD+ <=> Acetyl-CoA + CO2 + NADH + H+ (R00209, EC 1.2.1.104). Catalysed by pyruvate dehydrogenase E1 component subunit alpha: AC20117_04675; pyruvate dehydrogenase E1 component subunit beta: AC20117_04680; pyruvate dehydrogenase E1 component: AC20117_05960, AC20117_19975; dihydrolipoyl dehydrogenase: AC20117_17485; pyruvate dehydrogenase E2 component (dihydrolipoyllysine-residue acetyltransferase): AC20117_04685, AC20117_17480.
  3-Methyl-2-oxobutanoic acid => 2-Methylpropanoyl-CoA. 3-Methyl-2-oxobutanoic acid + CoA + NAD+ <=> 2-Methylpropanoyl-CoA + CO2 + NADH + H+ (R01210, EC 1.2.1.25). Catalysed by 2-oxoisovalerate dehydrogenase E1 component subunit alpha: AC20117_05330, AC20117_16490, AC20117_21390; 2-oxoisovalerate dehydrogenase E1 component subunit beta: AC20117_05325, AC20117_16495, AC20117_21395; dihydrolipoyl dehydrogenase: AC20117_17485; 2-oxoisovalerate dehydrogenase E2 component (dihydrolipoyl transacylase): AC20117_02315, AC20117_05320, AC20117_16500.
  2-Oxobutanoate <=> (S)-2-Aminobutanoate. (S)-2-Aminobutanoate + 2-Oxoglutarate <=> 2-Oxobutanoate + L-Glutamate (R10991, EC 2.6.1.42). Catalysed by branched-chain amino acid aminotransferase: AC20117_06805, AC20117_20345.
  (S)-3-Methyl-2-oxopentanoic acid => (S)-2-Methylbutanoyl-CoA. (S)-3-Methyl-2-oxopentanoic acid + CoA + NAD+ <=> (S)-2-Methylbutanoyl-CoA + CO2 + NADH + H+ (R03171, EC 1.2.1.25). Catalysed by 2-oxoisovalerate dehydrogenase E1 component subunit alpha: AC20117_05330, AC20117_16490, AC20117_21390; 2-oxoisovalerate dehydrogenase E1 component subunit beta: AC20117_05325, AC20117_16495, AC20117_21395; dihydrolipoyl dehydrogenase: AC20117_17485; 2-oxoisovalerate dehydrogenase E2 component (dihydrolipoyl transacylase): AC20117_02315, AC20117_05320, AC20117_16500.
  Oxaloacetate <=> L-Aspartate. L-Aspartate + 2-Oxoglutarate <=> Oxaloacetate + L-Glutamate (R00355, EC 2.6.1.1). Catalysed by aspartate aminotransferase: AC20117_01730; aspartate aminotransferase: AC20117_12205.
  alpha-Isopropylmalate => (2R,3S)-3-Isopropylmalate. (2R,3S)-3-Isopropylmalate <=> alpha-Isopropylmalate (R10170, EC 4.2.1.33). Catalysed by 3-isopropylmalate/(R)-2-methylmalate dehydratase large subunit: AC20117_20275, AC20117_22645; 3-isopropylmalate/(R)-2-methylmalate dehydratase small subunit: AC20117_20270, AC20117_22640.
  (2R,3S)-3-Isopropylmalate => 4-Methyl-2-oxopentanoate. (2R,3S)-3-Isopropylmalate + NAD+ <=> 4-Methyl-2-oxopentanoate + CO2 + NADH + H+ (R10052, EC 1.1.1.85). Catalysed by 3-isopropylmalate dehydrogenase: AC20117_04825, AC20117_12175, AC20117_20350, AC20117_22650.
  4-Methyl-2-oxopentanoate <=> L-Leucine. L-Leucine + 2-Oxoglutarate <=> 4-Methyl-2-oxopentanoate + L-Glutamate (R01090, EC 2.6.1.42). Catalysed by branched-chain amino acid aminotransferase: AC20117_06805, AC20117_20345.
  4-Methyl-2-oxopentanoate => 3-Methylbutanoyl-CoA. 4-Methyl-2-oxopentanoate + CoA + NAD+ <=> 3-Methylbutanoyl-CoA + CO2 + NADH + H+ (R01651, EC 1.2.1.25). Catalysed by 2-oxoisovalerate dehydrogenase E1 component subunit alpha: AC20117_05330, AC20117_16490, AC20117_21390; 2-oxoisovalerate dehydrogenase E1 component subunit beta: AC20117_05325, AC20117_16495, AC20117_21395; dihydrolipoyl dehydrogenase: AC20117_17485; 2-oxoisovalerate dehydrogenase E2 component (dihydrolipoyl transacylase): AC20117_02315, AC20117_05320, AC20117_16500.
  L-Alanine <=> Pyruvate. L-Alanine + Glyoxylate <=> Pyruvate + Glycine (R00369, EC 2.6.1.44, 2.6.1.-). Catalysed by alanine-glyoxylate transaminase / serine-glyoxylate transaminase / serine-pyruvate transaminase: AC20117_14055; 2-aminoadipate transaminase: AC20117_04250, AC20117_05305, AC20117_15015.
  2-(2'-Methylthio)ethylmalic acid <=> 3-(2'-Methylthio)ethylmalic acid (R08620, EC 4.2.1.170). Catalysed by 3-isopropylmalate/(R)-2-methylmalate dehydratase large subunit: AC20117_20275, AC20117_22645.
  Links 2-Oxo-5-methylthiopentanoic acid and Homomethionine. 2-Oxo-5-methylthiopentanoic acid + L-Amino acid <=> Homomethionine + 2-Oxo acid (R08622, EC 2.6.1.-). Catalysed by branched-chain amino acid aminotransferase: AC20117_06805, AC20117_20345.
  2-(3'-Methylthio)propylmalic acid <=> 3-(3'-Methylthio)propylmalic acid (R08624, EC 4.2.1.170). Catalysed by 3-isopropylmalate/(R)-2-methylmalate dehydratase large subunit: AC20117_20275, AC20117_22645.
  Links 2-Oxo-6-methylthiohexanoic acid and Dihomomethionine. 2-Oxo-6-methylthiohexanoic acid + L-Amino acid <=> Dihomomethionine + 2-Oxo acid (R08626, EC 2.6.1.-). Catalysed by branched-chain amino acid aminotransferase: AC20117_06805, AC20117_20345.
  2-(4'-Methylthio)butylmalic acid <=> 3-(4'-Methylthio)butylmalic acid (R08628, EC 4.2.1.170). Catalysed by 3-isopropylmalate/(R)-2-methylmalate dehydratase large subunit: AC20117_20275, AC20117_22645.
  2-(5'-Methylthio)pentylmalic acid <=> 3-(5'-Methylthio)pentylmalic acid (R08634, EC 4.2.1.170). Catalysed by 3-isopropylmalate/(R)-2-methylmalate dehydratase large subunit: AC20117_20275, AC20117_22645.
  2-(6'-Methylthio)hexylmalic acid <=> 3-(6'-Methylthio)hexylmalic acid (R08641, EC 4.2.1.170). Catalysed by 3-isopropylmalate/(R)-2-methylmalate dehydratase large subunit: AC20117_20275, AC20117_22645.
  2-(7'-Methylthio)heptylmalic acid <=> 3-(7'-Methylthio)heptylmalic acid (R08645, EC 4.2.1.170). Catalysed by 3-isopropylmalate/(R)-2-methylmalate dehydratase large subunit: AC20117_20275, AC20117_22645.

Modules complete in this genome
  Valine/isoleucine biosynthesis, pyruvate => valine / 2-oxobutanoate => isoleucine (M00019)
  Ornithine biosynthesis, glutamate => ornithine (M00028)
  Ectoine biosynthesis, aspartate => ectoine (M00033)
  Citrate cycle, first carbon oxidation, oxaloacetate => 2-oxoglutarate (M00010)
  Citrate cycle, second carbon oxidation, 2-oxoglutarate => oxaloacetate (M00011)
  Leucine biosynthesis, 2-oxoisovalerate => 2-oxoisocaproate (M00432)
  Pyruvate oxidation, pyruvate => acetyl-CoA (M00307)
